One subsystem of Model Exported from COBRA Toolbox (emilpaulitz/PCM), a genome-scale metabolic model of Arabidopsis thaliana: 6 reactions and 8 genes.

1. L-aspartate:oxygen oxidoreductase, EC 1.4.3.16
   O2, oxygen + Aspartate → Hydrogen peroxide + iminoaspartate  (chloroplast)

2. Quinolinate synthase, EC 2.5.1.72
   Dihydroxyacetone phosphate + iminoaspartate → 2 H2O, water + Orthophosphate + H+, proton + quinolinate  (chloroplast)

3. deamido-NAD+:L-glutamine amido-ligase (AMP-forming), EC 6.3.5.1
   H2O, water + Adenosine 5-triphosphate + Glutamine + Deamino-NAD+ → Nicotinamide adenine dinucleotide + Diphosphate, Pyrophosphate + Adenosine 5-monophosphate + Glutamate + H+, proton  (chloroplast)
   Genes: Potri.003G143700 or Potri.001G087400
   Note: Evidence and GPR from Uniprot or BRENDA

4. quinolinic acid phosphoribosyltransferase, EC 2.4.2.19
   2 H+, proton + 5-Phosphoribosyl 1-pyrophosphate + quinolinate → CO2, carbon dioxide + Diphosphate, Pyrophosphate + Nicotinic acid ribonucleotide  (chloroplast)
   Genes: lcl_NC_048431.1_prot_XP_034699719.1_713 or lcl_NC_048431.1_prot_XP_034699728.1_714 or lcl_NC_048431.1_prot_XP_034699736.1_715

5. ATP:nicotinamide-nucleotide adenylyltransferase, EC 2.7.7.1, 2.7.7.18
   Adenosine 5-triphosphate + H+, proton + Nicotinic acid ribonucleotide → Diphosphate, Pyrophosphate + Deamino-NAD+  (chloroplast)
   Genes: Potri.005G032300 or Potri.013G021900 or Potri.T047200
   Note: Evidence and GPR from Uniprot or BRENDA

6. deamido-NAD+:ammonia ligase (AMP-forming), EC 6.3.1.5, 6.3.5.1
   Adenosine 5-triphosphate + Ammonia + Deamino-NAD+ → Nicotinamide adenine dinucleotide + Diphosphate, Pyrophosphate + Adenosine 5-monophosphate + H+, proton  (chloroplast)
   Genes: unknown gene
   Note: Evidence and GPR from Uniprot or BRENDA

Subsystem: MetaCyc:NAD de novo biosynthesis I